Model Exported from COBRA Toolbox (emilpaulitz/PCM): Lightreactions (part 44 of 60)
Organism: an organism or community that the file does not name
1530 reactions and 107 genes.

1156. photosystem II, EC 1.10.3.9
   2 H2O, water [chloroplast] + 4 H+, proton [chloroplast] + 4 Photon [chloroplast] + 2 Plastoquinone-9 [chloroplast] + 0.00847227 prot_G00279 [chloroplast] + 0.0043989 prot_G00287 [chloroplast] + 0.00585607 prot_G00307 [chloroplast] + 0.00411388 prot_G00566 [chloroplast] + 0.00354605 prot_G00567 [chloroplast] + 0.00863284 prot_G00585 [chloroplast] + 0.0105903 prot_G00714 [chloroplast] + 0.00334461 prot_G00915 [chloroplast] + 0.00721216 prot_G01119 [chloroplast] + 0.0170967 prot_G01589 [chloroplast] + 0.0118793 prot_G01643 [chloroplast] + 0.00340117 prot_G01676 [chloroplast] + 0.0266649 prot_G01705 [chloroplast] + 0.0114665 prot_G01724 [chloroplast] + 0.00342562 prot_P56779 [chloroplast] + 0.00150243 prot_P56781 [chloroplast] + 0.0025454 prot_P56782 [chloroplast] + 0.00239724 prot_P56790 [chloroplast] + 0.00163125 prot_P60129 [chloroplast] + 0.00139477 prot_P61839 [chloroplast] + 0.00161446 prot_P62095 [chloroplast] + 0.00152104 prot_P62100 [chloroplast] + 0.00138054 prot_P62109 [chloroplast] + 0.00172321 prot_P62113 [chloroplast] -> O2, oxygen [chloroplast] + 4 H+, proton [thylakoidLumen] + 2 Plastoquinol-9 [chloroplast]
   Genes: ATTaz_0_CG10310 and ATTaz_0_CG10360 and ATTaz_0_CG10700 and ATTaz_0_CG10860 and ATTaz_0_CG11200 and ATTaz_0_1G42060 and ATTaz_0_1G59500 and ATTaz_0_1G70150 and ATTaz_0_2G13910 and ATTaz_0_2G29660 and ATTaz_0_2G29860 and ATTaz_0_3G30370 and ATTaz_0_3G46400 and ATTaz_0_4G28460 and AtCg00070 and AtCg00080 and AtCg00220 and AtCg00300 and AtCg00550 and AtCg00560 and AtCg00570 and AtCg00580 and AtCg00690 and AtCg00700

1157. photosystem II, EC 1.10.3.9
   2 H2O, water [chloroplast] + 4 H+, proton [chloroplast] + 4 Photon [chloroplast] + 2 Plastoquinone-9 [chloroplast] + 0.00847227 prot_G00279 [chloroplast] + 0.0043989 prot_G00287 [chloroplast] + 0.00585607 prot_G00307 [chloroplast] + 0.00411388 prot_G00566 [chloroplast] + 0.00354605 prot_G00567 [chloroplast] + 0.00863284 prot_G00585 [chloroplast] + 0.0105903 prot_G00714 [chloroplast] + 0.00334461 prot_G00915 [chloroplast] + 0.00721216 prot_G01119 [chloroplast] + 0.00340117 prot_G01624 [chloroplast] + 0.0118793 prot_G01643 [chloroplast] + 0.0266649 prot_G01705 [chloroplast] + 0.0170967 prot_G01706 [chloroplast] + 0.0114665 prot_G01724 [chloroplast] + 0.00342562 prot_P56779 [chloroplast] + 0.00150243 prot_P56781 [chloroplast] + 0.0025454 prot_P56782 [chloroplast] + 0.00239724 prot_P56790 [chloroplast] + 0.00163125 prot_P60129 [chloroplast] + 0.00139477 prot_P61839 [chloroplast] + 0.00161446 prot_P62095 [chloroplast] + 0.00152104 prot_P62100 [chloroplast] + 0.00138054 prot_P62109 [chloroplast] + 0.00172321 prot_P62113 [chloroplast] -> O2, oxygen [chloroplast] + 4 H+, proton [thylakoidLumen] + 2 Plastoquinol-9 [chloroplast]
   Genes: ATTaz_0_CG10310 and ATTaz_0_CG10360 and ATTaz_0_CG10570 and ATTaz_0_CG10990 and ATTaz_0_CG11200 and ATTaz_0_1G42060 and ATTaz_0_1G59500 and ATTaz_0_1G70150 and ATTaz_0_2G13910 and ATTaz_0_2G29660 and ATTaz_0_2G29860 and ATTaz_0_3G30370 and ATTaz_0_3G46400 and ATTaz_0_4G28460 and AtCg00070 and AtCg00080 and AtCg00220 and AtCg00300 and AtCg00550 and AtCg00560 and AtCg00570 and AtCg00580 and AtCg00690 and AtCg00700

1158. photosystem II, EC 1.10.3.9
   2 H2O, water [chloroplast] + 4 H+, proton [chloroplast] + 4 Photon [chloroplast] + 2 Plastoquinone-9 [chloroplast] + 0.00847227 prot_G00279 [chloroplast] + 0.0043989 prot_G00287 [chloroplast] + 0.00585607 prot_G00307 [chloroplast] + 0.00411388 prot_G00566 [chloroplast] + 0.00354605 prot_G00567 [chloroplast] + 0.00863284 prot_G00585 [chloroplast] + 0.0105903 prot_G00714 [chloroplast] + 0.00334461 prot_G00915 [chloroplast] + 0.00721216 prot_G01119 [chloroplast] + 0.0170967 prot_G01597 [chloroplast] + 0.0118793 prot_G01643 [chloroplast] + 0.00340117 prot_G01683 [chloroplast] + 0.0266649 prot_G01705 [chloroplast] + 0.0114665 prot_G01724 [chloroplast] + 0.00342562 prot_P56779 [chloroplast] + 0.00150243 prot_P56781 [chloroplast] + 0.0025454 prot_P56782 [chloroplast] + 0.00239724 prot_P56790 [chloroplast] + 0.00163125 prot_P60129 [chloroplast] + 0.00139477 prot_P61839 [chloroplast] + 0.00161446 prot_P62095 [chloroplast] + 0.00152104 prot_P62100 [chloroplast] + 0.00138054 prot_P62109 [chloroplast] + 0.00172321 prot_P62113 [chloroplast] -> O2, oxygen [chloroplast] + 4 H+, proton [thylakoidLumen] + 2 Plastoquinol-9 [chloroplast]
   Genes: ATTaz_0_CG10310 and ATTaz_0_CG10360 and ATTaz_0_CG10560 and ATTaz_0_CG11000 and ATTaz_0_CG11200 and ATTaz_0_1G42060 and ATTaz_0_1G59500 and ATTaz_0_1G70150 and ATTaz_0_2G13910 and ATTaz_0_2G29660 and ATTaz_0_2G29860 and ATTaz_0_3G30370 and ATTaz_0_3G46400 and ATTaz_0_4G28460 and AtCg00070 and AtCg00080 and AtCg00220 and AtCg00300 and AtCg00550 and AtCg00560 and AtCg00570 and AtCg00580 and AtCg00690 and AtCg00700

1159. photosystem II, EC 1.10.3.9
   2 H2O, water [chloroplast] + 4 H+, proton [chloroplast] + 4 Photon [chloroplast] + 2 Plastoquinone-9 [chloroplast] + 0.00847227 prot_G00279 [chloroplast] + 0.0043989 prot_G00287 [chloroplast] + 0.00585607 prot_G00307 [chloroplast] + 0.00411388 prot_G00566 [chloroplast] + 0.00354605 prot_G00567 [chloroplast] + 0.00863284 prot_G00585 [chloroplast] + 0.0105903 prot_G00714 [chloroplast] + 0.00334461 prot_G00915 [chloroplast] + 0.00721216 prot_G01119 [chloroplast] + 0.0170967 prot_G01604 [chloroplast] + 0.00340117 prot_G01626 [chloroplast] + 0.0118793 prot_G01643 [chloroplast] + 0.00884852 prot_G01678 [chloroplast] + 0.0266649 prot_G01705 [chloroplast] + 0.00342562 prot_P56779 [chloroplast] + 0.00150243 prot_P56781 [chloroplast] + 0.0025454 prot_P56782 [chloroplast] + 0.00239724 prot_P56790 [chloroplast] + 0.00163125 prot_P60129 [chloroplast] + 0.00139477 prot_P61839 [chloroplast] + 0.00161446 prot_P62095 [chloroplast] + 0.00152104 prot_P62100 [chloroplast] + 0.00138054 prot_P62109 [chloroplast] + 0.00172321 prot_P62113 [chloroplast] -> O2, oxygen [chloroplast] + 4 H+, proton [thylakoidLumen] + 2 Plastoquinol-9 [chloroplast]
   Genes: ATTaz_0_CG10250 and ATTaz_0_CG10360 and ATTaz_0_CG10710 and ATTaz_0_CG10850 and ATTaz_0_CG11200 and ATTaz_0_1G42060 and ATTaz_0_1G59500 and ATTaz_0_1G70150 and ATTaz_0_2G13910 and ATTaz_0_2G29660 and ATTaz_0_2G29860 and ATTaz_0_3G30370 and ATTaz_0_3G46400 and ATTaz_0_4G28460 and AtCg00070 and AtCg00080 and AtCg00220 and AtCg00300 and AtCg00550 and AtCg00560 and AtCg00570 and AtCg00580 and AtCg00690 and AtCg00700

1160. photosystem II, EC 1.10.3.9
   2 H2O, water [chloroplast] + 4 H+, proton [chloroplast] + 4 Photon [chloroplast] + 2 Plastoquinone-9 [chloroplast] + 0.00847227 prot_G00279 [chloroplast] + 0.0043989 prot_G00287 [chloroplast] + 0.00585607 prot_G00307 [chloroplast] + 0.00411388 prot_G00566 [chloroplast] + 0.00354605 prot_G00567 [chloroplast] + 0.00863284 prot_G00585 [chloroplast] + 0.0105903 prot_G00714 [chloroplast] + 0.00334461 prot_G00915 [chloroplast] + 0.00721216 prot_G01119 [chloroplast] + 0.0170967 prot_G01589 [chloroplast] + 0.0118793 prot_G01643 [chloroplast] + 0.00340117 prot_G01676 [chloroplast] + 0.00884852 prot_G01678 [chloroplast] + 0.0266649 prot_G01705 [chloroplast] + 0.00342562 prot_P56779 [chloroplast] + 0.00150243 prot_P56781 [chloroplast] + 0.0025454 prot_P56782 [chloroplast] + 0.00239724 prot_P56790 [chloroplast] + 0.00163125 prot_P60129 [chloroplast] + 0.00139477 prot_P61839 [chloroplast] + 0.00161446 prot_P62095 [chloroplast] + 0.00152104 prot_P62100 [chloroplast] + 0.00138054 prot_P62109 [chloroplast] + 0.00172321 prot_P62113 [chloroplast] -> O2, oxygen [chloroplast] + 4 H+, proton [thylakoidLumen] + 2 Plastoquinol-9 [chloroplast]
   Genes: ATTaz_0_CG10250 and ATTaz_0_CG10360 and ATTaz_0_CG10700 and ATTaz_0_CG10860 and ATTaz_0_CG11200 and ATTaz_0_1G42060 and ATTaz_0_1G59500 and ATTaz_0_1G70150 and ATTaz_0_2G13910 and ATTaz_0_2G29660 and ATTaz_0_2G29860 and ATTaz_0_3G30370 and ATTaz_0_3G46400 and ATTaz_0_4G28460 and AtCg00070 and AtCg00080 and AtCg00220 and AtCg00300 and AtCg00550 and AtCg00560 and AtCg00570 and AtCg00580 and AtCg00690 and AtCg00700

1161. photosystem II, EC 1.10.3.9
   2 H2O, water [chloroplast] + 4 H+, proton [chloroplast] + 4 Photon [chloroplast] + 2 Plastoquinone-9 [chloroplast] + 0.00847227 prot_G00279 [chloroplast] + 0.0043989 prot_G00287 [chloroplast] + 0.00585607 prot_G00307 [chloroplast] + 0.00411388 prot_G00566 [chloroplast] + 0.00354605 prot_G00567 [chloroplast] + 0.00863284 prot_G00585 [chloroplast] + 0.0105903 prot_G00714 [chloroplast] + 0.00334461 prot_G00915 [chloroplast] + 0.00721216 prot_G01119 [chloroplast] + 0.00340117 prot_G01624 [chloroplast] + 0.0118793 prot_G01643 [chloroplast] + 0.00884852 prot_G01678 [chloroplast] + 0.0266649 prot_G01705 [chloroplast] + 0.0170967 prot_G01706 [chloroplast] + 0.00342562 prot_P56779 [chloroplast] + 0.00150243 prot_P56781 [chloroplast] + 0.0025454 prot_P56782 [chloroplast] + 0.00239724 prot_P56790 [chloroplast] + 0.00163125 prot_P60129 [chloroplast] + 0.00139477 prot_P61839 [chloroplast] + 0.00161446 prot_P62095 [chloroplast] + 0.00152104 prot_P62100 [chloroplast] + 0.00138054 prot_P62109 [chloroplast] + 0.00172321 prot_P62113 [chloroplast] -> O2, oxygen [chloroplast] + 4 H+, proton [thylakoidLumen] + 2 Plastoquinol-9 [chloroplast]
   Genes: ATTaz_0_CG10250 and ATTaz_0_CG10360 and ATTaz_0_CG10570 and ATTaz_0_CG10990 and ATTaz_0_CG11200 and ATTaz_0_1G42060 and ATTaz_0_1G59500 and ATTaz_0_1G70150 and ATTaz_0_2G13910 and ATTaz_0_2G29660 and ATTaz_0_2G29860 and ATTaz_0_3G30370 and ATTaz_0_3G46400 and ATTaz_0_4G28460 and AtCg00070 and AtCg00080 and AtCg00220 and AtCg00300 and AtCg00550 and AtCg00560 and AtCg00570 and AtCg00580 and AtCg00690 and AtCg00700

1162. photosystem II, EC 1.10.3.9
   2 H2O, water [chloroplast] + 4 H+, proton [chloroplast] + 4 Photon [chloroplast] + 2 Plastoquinone-9 [chloroplast] + 0.00847227 prot_G00279 [chloroplast] + 0.0043989 prot_G00287 [chloroplast] + 0.00585607 prot_G00307 [chloroplast] + 0.00411388 prot_G00566 [chloroplast] + 0.00354605 prot_G00567 [chloroplast] + 0.00863284 prot_G00585 [chloroplast] + 0.0105903 prot_G00714 [chloroplast] + 0.00334461 prot_G00915 [chloroplast] + 0.00721216 prot_G01119 [chloroplast] + 0.0170967 prot_G01597 [chloroplast] + 0.0118793 prot_G01643 [chloroplast] + 0.00884852 prot_G01678 [chloroplast] + 0.00340117 prot_G01683 [chloroplast] + 0.0266649 prot_G01705 [chloroplast] + 0.00342562 prot_P56779 [chloroplast] + 0.00150243 prot_P56781 [chloroplast] + 0.0025454 prot_P56782 [chloroplast] + 0.00239724 prot_P56790 [chloroplast] + 0.00163125 prot_P60129 [chloroplast] + 0.00139477 prot_P61839 [chloroplast] + 0.00161446 prot_P62095 [chloroplast] + 0.00152104 prot_P62100 [chloroplast] + 0.00138054 prot_P62109 [chloroplast] + 0.00172321 prot_P62113 [chloroplast] -> O2, oxygen [chloroplast] + 4 H+, proton [thylakoidLumen] + 2 Plastoquinol-9 [chloroplast]
   Genes: ATTaz_0_CG10250 and ATTaz_0_CG10360 and ATTaz_0_CG10560 and ATTaz_0_CG11000 and ATTaz_0_CG11200 and ATTaz_0_1G42060 and ATTaz_0_1G59500 and ATTaz_0_1G70150 and ATTaz_0_2G13910 and ATTaz_0_2G29660 and ATTaz_0_2G29860 and ATTaz_0_3G30370 and ATTaz_0_3G46400 and ATTaz_0_4G28460 and AtCg00070 and AtCg00080 and AtCg00220 and AtCg00300 and AtCg00550 and AtCg00560 and AtCg00570 and AtCg00580 and AtCg00690 and AtCg00700

1163. photosystem II, EC 1.10.3.9
   2 H2O, water [chloroplast] + 4 H+, proton [chloroplast] + 4 Photon [chloroplast] + 2 Plastoquinone-9 [chloroplast] + 0.00847227 prot_G00279 [chloroplast] + 0.0043989 prot_G00287 [chloroplast] + 0.00585607 prot_G00307 [chloroplast] + 0.00411388 prot_G00566 [chloroplast] + 0.00354605 prot_G00567 [chloroplast] + 0.00863284 prot_G00585 [chloroplast] + 0.0105903 prot_G00714 [chloroplast] + 0.00334461 prot_G00915 [chloroplast] + 0.00721216 prot_G01119 [chloroplast] + 0.0170967 prot_G01604 [chloroplast] + 0.00340117 prot_G01624 [chloroplast] + 0.0118793 prot_G01643 [chloroplast] + 0.0266649 prot_G01705 [chloroplast] + 0.0114665 prot_G01724 [chloroplast] + 0.00342562 prot_P56779 [chloroplast] + 0.00150243 prot_P56781 [chloroplast] + 0.0025454 prot_P56782 [chloroplast] + 0.00239724 prot_P56790 [chloroplast] + 0.00163125 prot_P60129 [chloroplast] + 0.00139477 prot_P61839 [chloroplast] + 0.00161446 prot_P62095 [chloroplast] + 0.00152104 prot_P62100 [chloroplast] + 0.00138054 prot_P62109 [chloroplast] + 0.00172321 prot_P62113 [chloroplast] -> O2, oxygen [chloroplast] + 4 H+, proton [thylakoidLumen] + 2 Plastoquinol-9 [chloroplast]
   Genes: ATTaz_0_CG10310 and ATTaz_0_CG10360 and ATTaz_0_CG10570 and ATTaz_0_CG10850 and ATTaz_0_CG11200 and ATTaz_0_1G42060 and ATTaz_0_1G59500 and ATTaz_0_1G70150 and ATTaz_0_2G13910 and ATTaz_0_2G29660 and ATTaz_0_2G29860 and ATTaz_0_3G30370 and ATTaz_0_3G46400 and ATTaz_0_4G28460 and AtCg00070 and AtCg00080 and AtCg00220 and AtCg00300 and AtCg00550 and AtCg00560 and AtCg00570 and AtCg00580 and AtCg00690 and AtCg00700

1164. photosystem II, EC 1.10.3.9
   2 H2O, water [chloroplast] + 4 H+, proton [chloroplast] + 4 Photon [chloroplast] + 2 Plastoquinone-9 [chloroplast] + 0.00847227 prot_G00279 [chloroplast] + 0.0043989 prot_G00287 [chloroplast] + 0.00585607 prot_G00307 [chloroplast] + 0.00411388 prot_G00566 [chloroplast] + 0.00354605 prot_G00567 [chloroplast] + 0.00863284 prot_G00585 [chloroplast] + 0.0105903 prot_G00714 [chloroplast] + 0.00334461 prot_G00915 [chloroplast] + 0.00721216 prot_G01119 [chloroplast] + 0.0170967 prot_G01597 [chloroplast] + 0.0118793 prot_G01643 [chloroplast] + 0.00340117 prot_G01676 [chloroplast] + 0.0266649 prot_G01705 [chloroplast] + 0.0114665 prot_G01724 [chloroplast] + 0.00342562 prot_P56779 [chloroplast] + 0.00150243 prot_P56781 [chloroplast] + 0.0025454 prot_P56782 [chloroplast] + 0.00239724 prot_P56790 [chloroplast] + 0.00163125 prot_P60129 [chloroplast] + 0.00139477 prot_P61839 [chloroplast] + 0.00161446 prot_P62095 [chloroplast] + 0.00152104 prot_P62100 [chloroplast] + 0.00138054 prot_P62109 [chloroplast] + 0.00172321 prot_P62113 [chloroplast] -> O2, oxygen [chloroplast] + 4 H+, proton [thylakoidLumen] + 2 Plastoquinol-9 [chloroplast]
   Genes: ATTaz_0_CG10310 and ATTaz_0_CG10360 and ATTaz_0_CG10560 and ATTaz_0_CG10860 and ATTaz_0_CG11200 and ATTaz_0_1G42060 and ATTaz_0_1G59500 and ATTaz_0_1G70150 and ATTaz_0_2G13910 and ATTaz_0_2G29660 and ATTaz_0_2G29860 and ATTaz_0_3G30370 and ATTaz_0_3G46400 and ATTaz_0_4G28460 and AtCg00070 and AtCg00080 and AtCg00220 and AtCg00300 and AtCg00550 and AtCg00560 and AtCg00570 and AtCg00580 and AtCg00690 and AtCg00700

1165. photosystem II, EC 1.10.3.9
   2 H2O, water [chloroplast] + 4 H+, proton [chloroplast] + 4 Photon [chloroplast] + 2 Plastoquinone-9 [chloroplast] + 0.00847227 prot_G00279 [chloroplast] + 0.0043989 prot_G00287 [chloroplast] + 0.00585607 prot_G00307 [chloroplast] + 0.00411388 prot_G00566 [chloroplast] + 0.00354605 prot_G00567 [chloroplast] + 0.00863284 prot_G00585 [chloroplast] + 0.00334461 prot_G00915 [chloroplast] + 0.00721216 prot_G01119 [chloroplast] + 0.0106272 prot_G01304 [chloroplast] + 0.00340117 prot_G01676 [chloroplast] + 0.00884852 prot_G01678 [chloroplast] + 0.0118793 prot_G01703 [chloroplast] + 0.0266649 prot_G01705 [chloroplast] + 0.0170967 prot_G01706 [chloroplast] + 0.00342562 prot_P56779 [chloroplast] + 0.00150243 prot_P56781 [chloroplast] + 0.0025454 prot_P56782 [chloroplast] + 0.00239724 prot_P56790 [chloroplast] + 0.00163125 prot_P60129 [chloroplast] + 0.00139477 prot_P61839 [chloroplast] + 0.00161446 prot_P62095 [chloroplast] + 0.00152104 prot_P62100 [chloroplast] + 0.00138054 prot_P62109 [chloroplast] + 0.00172321 prot_P62113 [chloroplast] -> O2, oxygen [chloroplast] + 4 H+, proton [thylakoidLumen] + 2 Plastoquinol-9 [chloroplast]
   Genes: ATTaz_0_CG10110 and ATTaz_0_CG10250 and ATTaz_0_CG10360 and ATTaz_0_CG10860 and ATTaz_0_CG10990 and ATTaz_0_1G42060 and ATTaz_0_1G59500 and ATTaz_0_1G70150 and ATTaz_0_2G13910 and ATTaz_0_2G29660 and ATTaz_0_2G29860 and ATTaz_0_3G30370 and ATTaz_0_4G28460 and ATTaz_0_5G64940 and AtCg00070 and AtCg00080 and AtCg00220 and AtCg00300 and AtCg00550 and AtCg00560 and AtCg00570 and AtCg00580 and AtCg00690 and AtCg00700

1166. photosystem II, EC 1.10.3.9
   2 H2O, water [chloroplast] + 4 H+, proton [chloroplast] + 4 Photon [chloroplast] + 2 Plastoquinone-9 [chloroplast] + 0.00847227 prot_G00279 [chloroplast] + 0.0043989 prot_G00287 [chloroplast] + 0.00585607 prot_G00307 [chloroplast] + 0.00411388 prot_G00566 [chloroplast] + 0.00354605 prot_G00567 [chloroplast] + 0.00863284 prot_G00585 [chloroplast] + 0.0105903 prot_G00714 [chloroplast] + 0.00334461 prot_G00915 [chloroplast] + 0.00721216 prot_G01119 [chloroplast] + 0.0170967 prot_G01589 [chloroplast] + 0.00340117 prot_G01626 [chloroplast] + 0.0118793 prot_G01643 [chloroplast] + 0.0266649 prot_G01705 [chloroplast] + 0.0114665 prot_G01724 [chloroplast] + 0.00342562 prot_P56779 [chloroplast] + 0.00150243 prot_P56781 [chloroplast] + 0.0025454 prot_P56782 [chloroplast] + 0.00239724 prot_P56790 [chloroplast] + 0.00163125 prot_P60129 [chloroplast] + 0.00139477 prot_P61839 [chloroplast] + 0.00161446 prot_P62095 [chloroplast] + 0.00152104 prot_P62100 [chloroplast] + 0.00138054 prot_P62109 [chloroplast] + 0.00172321 prot_P62113 [chloroplast] -> O2, oxygen [chloroplast] + 4 H+, proton [thylakoidLumen] + 2 Plastoquinol-9 [chloroplast]
   Genes: ATTaz_0_CG10310 and ATTaz_0_CG10360 and ATTaz_0_CG10700 and ATTaz_0_CG10710 and ATTaz_0_CG11200 and ATTaz_0_1G42060 and ATTaz_0_1G59500 and ATTaz_0_1G70150 and ATTaz_0_2G13910 and ATTaz_0_2G29660 and ATTaz_0_2G29860 and ATTaz_0_3G30370 and ATTaz_0_3G46400 and ATTaz_0_4G28460 and AtCg00070 and AtCg00080 and AtCg00220 and AtCg00300 and AtCg00550 and AtCg00560 and AtCg00570 and AtCg00580 and AtCg00690 and AtCg00700

1167. photosystem II, EC 1.10.3.9
   2 H2O, water [chloroplast] + 4 H+, proton [chloroplast] + 4 Photon [chloroplast] + 2 Plastoquinone-9 [chloroplast] + 0.00847227 prot_G00279 [chloroplast] + 0.0043989 prot_G00287 [chloroplast] + 0.00585607 prot_G00307 [chloroplast] + 0.00411388 prot_G00566 [chloroplast] + 0.00354605 prot_G00567 [chloroplast] + 0.00863284 prot_G00585 [chloroplast] + 0.0105903 prot_G00714 [chloroplast] + 0.00334461 prot_G00915 [chloroplast] + 0.00721216 prot_G01119 [chloroplast] + 0.0170967 prot_G01604 [chloroplast] + 0.00340117 prot_G01624 [chloroplast] + 0.0118793 prot_G01643 [chloroplast] + 0.00884852 prot_G01678 [chloroplast] + 0.0266649 prot_G01705 [chloroplast] + 0.00342562 prot_P56779 [chloroplast] + 0.00150243 prot_P56781 [chloroplast] + 0.0025454 prot_P56782 [chloroplast] + 0.00239724 prot_P56790 [chloroplast] + 0.00163125 prot_P60129 [chloroplast] + 0.00139477 prot_P61839 [chloroplast] + 0.00161446 prot_P62095 [chloroplast] + 0.00152104 prot_P62100 [chloroplast] + 0.00138054 prot_P62109 [chloroplast] + 0.00172321 prot_P62113 [chloroplast] -> O2, oxygen [chloroplast] + 4 H+, proton [thylakoidLumen] + 2 Plastoquinol-9 [chloroplast]
   Genes: ATTaz_0_CG10250 and ATTaz_0_CG10360 and ATTaz_0_CG10570 and ATTaz_0_CG10850 and ATTaz_0_CG11200 and ATTaz_0_1G42060 and ATTaz_0_1G59500 and ATTaz_0_1G70150 and ATTaz_0_2G13910 and ATTaz_0_2G29660 and ATTaz_0_2G29860 and ATTaz_0_3G30370 and ATTaz_0_3G46400 and ATTaz_0_4G28460 and AtCg00070 and AtCg00080 and AtCg00220 and AtCg00300 and AtCg00550 and AtCg00560 and AtCg00570 and AtCg00580 and AtCg00690 and AtCg00700

1168. photosystem II, EC 1.10.3.9
   2 H2O, water [chloroplast] + 4 H+, proton [chloroplast] + 4 Photon [chloroplast] + 2 Plastoquinone-9 [chloroplast] + 0.00847227 prot_G00279 [chloroplast] + 0.0043989 prot_G00287 [chloroplast] + 0.00585607 prot_G00307 [chloroplast] + 0.00411388 prot_G00566 [chloroplast] + 0.00354605 prot_G00567 [chloroplast] + 0.00863284 prot_G00585 [chloroplast] + 0.0105903 prot_G00714 [chloroplast] + 0.00334461 prot_G00915 [chloroplast] + 0.00721216 prot_G01119 [chloroplast] + 0.0170967 prot_G01597 [chloroplast] + 0.0118793 prot_G01643 [chloroplast] + 0.00340117 prot_G01676 [chloroplast] + 0.00884852 prot_G01678 [chloroplast] + 0.0266649 prot_G01705 [chloroplast] + 0.00342562 prot_P56779 [chloroplast] + 0.00150243 prot_P56781 [chloroplast] + 0.0025454 prot_P56782 [chloroplast] + 0.00239724 prot_P56790 [chloroplast] + 0.00163125 prot_P60129 [chloroplast] + 0.00139477 prot_P61839 [chloroplast] + 0.00161446 prot_P62095 [chloroplast] + 0.00152104 prot_P62100 [chloroplast] + 0.00138054 prot_P62109 [chloroplast] + 0.00172321 prot_P62113 [chloroplast] -> O2, oxygen [chloroplast] + 4 H+, proton [thylakoidLumen] + 2 Plastoquinol-9 [chloroplast]
   Genes: ATTaz_0_CG10250 and ATTaz_0_CG10360 and ATTaz_0_CG10560 and ATTaz_0_CG10860 and ATTaz_0_CG11200 and ATTaz_0_1G42060 and ATTaz_0_1G59500 and ATTaz_0_1G70150 and ATTaz_0_2G13910 and ATTaz_0_2G29660 and ATTaz_0_2G29860 and ATTaz_0_3G30370 and ATTaz_0_3G46400 and ATTaz_0_4G28460 and AtCg00070 and AtCg00080 and AtCg00220 and AtCg00300 and AtCg00550 and AtCg00560 and AtCg00570 and AtCg00580 and AtCg00690 and AtCg00700

1169. photosystem II, EC 1.10.3.9
   2 H2O, water [chloroplast] + 4 H+, proton [chloroplast] + 4 Photon [chloroplast] + 2 Plastoquinone-9 [chloroplast] + 0.00847227 prot_G00279 [chloroplast] + 0.0043989 prot_G00287 [chloroplast] + 0.00585607 prot_G00307 [chloroplast] + 0.00411388 prot_G00566 [chloroplast] + 0.00354605 prot_G00567 [chloroplast] + 0.00863284 prot_G00585 [chloroplast] + 0.0105903 prot_G00714 [chloroplast] + 0.00334461 prot_G00915 [chloroplast] + 0.00721216 prot_G01119 [chloroplast] + 0.0170967 prot_G01589 [chloroplast] + 0.00340117 prot_G01626 [chloroplast] + 0.0118793 prot_G01643 [chloroplast] + 0.00884852 prot_G01678 [chloroplast] + 0.0266649 prot_G01705 [chloroplast] + 0.00342562 prot_P56779 [chloroplast] + 0.00150243 prot_P56781 [chloroplast] + 0.0025454 prot_P56782 [chloroplast] + 0.00239724 prot_P56790 [chloroplast] + 0.00163125 prot_P60129 [chloroplast] + 0.00139477 prot_P61839 [chloroplast] + 0.00161446 prot_P62095 [chloroplast] + 0.00152104 prot_P62100 [chloroplast] + 0.00138054 prot_P62109 [chloroplast] + 0.00172321 prot_P62113 [chloroplast] -> O2, oxygen [chloroplast] + 4 H+, proton [thylakoidLumen] + 2 Plastoquinol-9 [chloroplast]
   Genes: ATTaz_0_CG10250 and ATTaz_0_CG10360 and ATTaz_0_CG10700 and ATTaz_0_CG10710 and ATTaz_0_CG11200 and ATTaz_0_1G42060 and ATTaz_0_1G59500 and ATTaz_0_1G70150 and ATTaz_0_2G13910 and ATTaz_0_2G29660 and ATTaz_0_2G29860 and ATTaz_0_3G30370 and ATTaz_0_3G46400 and ATTaz_0_4G28460 and AtCg00070 and AtCg00080 and AtCg00220 and AtCg00300 and AtCg00550 and AtCg00560 and AtCg00570 and AtCg00580 and AtCg00690 and AtCg00700

1170. photosystem II, EC 1.10.3.9
   2 H2O, water [chloroplast] + 4 H+, proton [chloroplast] + 4 Photon [chloroplast] + 2 Plastoquinone-9 [chloroplast] + 0.00847227 prot_G00279 [chloroplast] + 0.0043989 prot_G00287 [chloroplast] + 0.00585607 prot_G00307 [chloroplast] + 0.00411388 prot_G00566 [chloroplast] + 0.00354605 prot_G00567 [chloroplast] + 0.00863284 prot_G00585 [chloroplast] + 0.0105903 prot_G00714 [chloroplast] + 0.00334461 prot_G00915 [chloroplast] + 0.00721216 prot_G01119 [chloroplast] + 0.0170967 prot_G01589 [chloroplast] + 0.00340117 prot_G01624 [chloroplast] + 0.0118793 prot_G01643 [chloroplast] + 0.0266649 prot_G01705 [chloroplast] + 0.0114665 prot_G01724 [chloroplast] + 0.00342562 prot_P56779 [chloroplast] + 0.00150243 prot_P56781 [chloroplast] + 0.0025454 prot_P56782 [chloroplast] + 0.00239724 prot_P56790 [chloroplast] + 0.00163125 prot_P60129 [chloroplast] + 0.00139477 prot_P61839 [chloroplast] + 0.00161446 prot_P62095 [chloroplast] + 0.00152104 prot_P62100 [chloroplast] + 0.00138054 prot_P62109 [chloroplast] + 0.00172321 prot_P62113 [chloroplast] -> O2, oxygen [chloroplast] + 4 H+, proton [thylakoidLumen] + 2 Plastoquinol-9 [chloroplast]
   Genes: ATTaz_0_CG10310 and ATTaz_0_CG10360 and ATTaz_0_CG10570 and ATTaz_0_CG10700 and ATTaz_0_CG11200 and ATTaz_0_1G42060 and ATTaz_0_1G59500 and ATTaz_0_1G70150 and ATTaz_0_2G13910 and ATTaz_0_2G29660 and ATTaz_0_2G29860 and ATTaz_0_3G30370 and ATTaz_0_3G46400 and ATTaz_0_4G28460 and AtCg00070 and AtCg00080 and AtCg00220 and AtCg00300 and AtCg00550 and AtCg00560 and AtCg00570 and AtCg00580 and AtCg00690 and AtCg00700

1171. photosystem II, EC 1.10.3.9
   2 H2O, water [chloroplast] + 4 H+, proton [chloroplast] + 4 Photon [chloroplast] + 2 Plastoquinone-9 [chloroplast] + 0.00847227 prot_G00279 [chloroplast] + 0.0043989 prot_G00287 [chloroplast] + 0.00585607 prot_G00307 [chloroplast] + 0.00411388 prot_G00566 [chloroplast] + 0.00354605 prot_G00567 [chloroplast] + 0.00863284 prot_G00585 [chloroplast] + 0.0105903 prot_G00714 [chloroplast] + 0.00334461 prot_G00915 [chloroplast] + 0.00721216 prot_G01119 [chloroplast] + 0.0170967 prot_G01597 [chloroplast] + 0.00340117 prot_G01626 [chloroplast] + 0.0118793 prot_G01643 [chloroplast] + 0.0266649 prot_G01705 [chloroplast] + 0.0114665 prot_G01724 [chloroplast] + 0.00342562 prot_P56779 [chloroplast] + 0.00150243 prot_P56781 [chloroplast] + 0.0025454 prot_P56782 [chloroplast] + 0.00239724 prot_P56790 [chloroplast] + 0.00163125 prot_P60129 [chloroplast] + 0.00139477 prot_P61839 [chloroplast] + 0.00161446 prot_P62095 [chloroplast] + 0.00152104 prot_P62100 [chloroplast] + 0.00138054 prot_P62109 [chloroplast] + 0.00172321 prot_P62113 [chloroplast] -> O2, oxygen [chloroplast] + 4 H+, proton [thylakoidLumen] + 2 Plastoquinol-9 [chloroplast]
   Genes: ATTaz_0_CG10310 and ATTaz_0_CG10360 and ATTaz_0_CG10560 and ATTaz_0_CG10710 and ATTaz_0_CG11200 and ATTaz_0_1G42060 and ATTaz_0_1G59500 and ATTaz_0_1G70150 and ATTaz_0_2G13910 and ATTaz_0_2G29660 and ATTaz_0_2G29860 and ATTaz_0_3G30370 and ATTaz_0_3G46400 and ATTaz_0_4G28460 and AtCg00070 and AtCg00080 and AtCg00220 and AtCg00300 and AtCg00550 and AtCg00560 and AtCg00570 and AtCg00580 and AtCg00690 and AtCg00700

1172. photosystem II, EC 1.10.3.9
   2 H2O, water [chloroplast] + 4 H+, proton [chloroplast] + 4 Photon [chloroplast] + 2 Plastoquinone-9 [chloroplast] + 0.00847227 prot_G00279 [chloroplast] + 0.0043989 prot_G00287 [chloroplast] + 0.00585607 prot_G00307 [chloroplast] + 0.00411388 prot_G00566 [chloroplast] + 0.00354605 prot_G00567 [chloroplast] + 0.00863284 prot_G00585 [chloroplast] + 0.0105903 prot_G00714 [chloroplast] + 0.00334461 prot_G00915 [chloroplast] + 0.00721216 prot_G01119 [chloroplast] + 0.0170967 prot_G01589 [chloroplast] + 0.00340117 prot_G01624 [chloroplast] + 0.0118793 prot_G01643 [chloroplast] + 0.00884852 prot_G01678 [chloroplast] + 0.0266649 prot_G01705 [chloroplast] + 0.00342562 prot_P56779 [chloroplast] + 0.00150243 prot_P56781 [chloroplast] + 0.0025454 prot_P56782 [chloroplast] + 0.00239724 prot_P56790 [chloroplast] + 0.00163125 prot_P60129 [chloroplast] + 0.00139477 prot_P61839 [chloroplast] + 0.00161446 prot_P62095 [chloroplast] + 0.00152104 prot_P62100 [chloroplast] + 0.00138054 prot_P62109 [chloroplast] + 0.00172321 prot_P62113 [chloroplast] -> O2, oxygen [chloroplast] + 4 H+, proton [thylakoidLumen] + 2 Plastoquinol-9 [chloroplast]
   Genes: ATTaz_0_CG10250 and ATTaz_0_CG10360 and ATTaz_0_CG10570 and ATTaz_0_CG10700 and ATTaz_0_CG11200 and ATTaz_0_1G42060 and ATTaz_0_1G59500 and ATTaz_0_1G70150 and ATTaz_0_2G13910 and ATTaz_0_2G29660 and ATTaz_0_2G29860 and ATTaz_0_3G30370 and ATTaz_0_3G46400 and ATTaz_0_4G28460 and AtCg00070 and AtCg00080 and AtCg00220 and AtCg00300 and AtCg00550 and AtCg00560 and AtCg00570 and AtCg00580 and AtCg00690 and AtCg00700

1173. photosystem II, EC 1.10.3.9
   2 H2O, water [chloroplast] + 4 H+, proton [chloroplast] + 4 Photon [chloroplast] + 2 Plastoquinone-9 [chloroplast] + 0.00847227 prot_G00279 [chloroplast] + 0.0043989 prot_G00287 [chloroplast] + 0.00585607 prot_G00307 [chloroplast] + 0.00411388 prot_G00566 [chloroplast] + 0.00354605 prot_G00567 [chloroplast] + 0.00863284 prot_G00585 [chloroplast] + 0.0105903 prot_G00714 [chloroplast] + 0.00334461 prot_G00915 [chloroplast] + 0.00721216 prot_G01119 [chloroplast] + 0.0170967 prot_G01597 [chloroplast] + 0.00340117 prot_G01626 [chloroplast] + 0.0118793 prot_G01643 [chloroplast] + 0.00884852 prot_G01678 [chloroplast] + 0.0266649 prot_G01705 [chloroplast] + 0.00342562 prot_P56779 [chloroplast] + 0.00150243 prot_P56781 [chloroplast] + 0.0025454 prot_P56782 [chloroplast] + 0.00239724 prot_P56790 [chloroplast] + 0.00163125 prot_P60129 [chloroplast] + 0.00139477 prot_P61839 [chloroplast] + 0.00161446 prot_P62095 [chloroplast] + 0.00152104 prot_P62100 [chloroplast] + 0.00138054 prot_P62109 [chloroplast] + 0.00172321 prot_P62113 [chloroplast] -> O2, oxygen [chloroplast] + 4 H+, proton [thylakoidLumen] + 2 Plastoquinol-9 [chloroplast]
   Genes: ATTaz_0_CG10250 and ATTaz_0_CG10360 and ATTaz_0_CG10560 and ATTaz_0_CG10710 and ATTaz_0_CG11200 and ATTaz_0_1G42060 and ATTaz_0_1G59500 and ATTaz_0_1G70150 and ATTaz_0_2G13910 and ATTaz_0_2G29660 and ATTaz_0_2G29860 and ATTaz_0_3G30370 and ATTaz_0_3G46400 and ATTaz_0_4G28460 and AtCg00070 and AtCg00080 and AtCg00220 and AtCg00300 and AtCg00550 and AtCg00560 and AtCg00570 and AtCg00580 and AtCg00690 and AtCg00700

1174. photosystem II, EC 1.10.3.9
   2 H2O, water [chloroplast] + 4 H+, proton [chloroplast] + 4 Photon [chloroplast] + 2 Plastoquinone-9 [chloroplast] + 0.00847227 prot_G00279 [chloroplast] + 0.0043989 prot_G00287 [chloroplast] + 0.00585607 prot_G00307 [chloroplast] + 0.00411388 prot_G00566 [chloroplast] + 0.00354605 prot_G00567 [chloroplast] + 0.00863284 prot_G00585 [chloroplast] + 0.0105903 prot_G00714 [chloroplast] + 0.00334461 prot_G00915 [chloroplast] + 0.00721216 prot_G01119 [chloroplast] + 0.0170967 prot_G01597 [chloroplast] + 0.00340117 prot_G01624 [chloroplast] + 0.0118793 prot_G01643 [chloroplast] + 0.0266649 prot_G01705 [chloroplast] + 0.0114665 prot_G01724 [chloroplast] + 0.00342562 prot_P56779 [chloroplast] + 0.00150243 prot_P56781 [chloroplast] + 0.0025454 prot_P56782 [chloroplast] + 0.00239724 prot_P56790 [chloroplast] + 0.00163125 prot_P60129 [chloroplast] + 0.00139477 prot_P61839 [chloroplast] + 0.00161446 prot_P62095 [chloroplast] + 0.00152104 prot_P62100 [chloroplast] + 0.00138054 prot_P62109 [chloroplast] + 0.00172321 prot_P62113 [chloroplast] -> O2, oxygen [chloroplast] + 4 H+, proton [thylakoidLumen] + 2 Plastoquinol-9 [chloroplast]
   Genes: ATTaz_0_CG10310 and ATTaz_0_CG10360 and ATTaz_0_CG10560 and ATTaz_0_CG10570 and ATTaz_0_CG11200 and ATTaz_0_1G42060 and ATTaz_0_1G59500 and ATTaz_0_1G70150 and ATTaz_0_2G13910 and ATTaz_0_2G29660 and ATTaz_0_2G29860 and ATTaz_0_3G30370 and ATTaz_0_3G46400 and ATTaz_0_4G28460 and AtCg00070 and AtCg00080 and AtCg00220 and AtCg00300 and AtCg00550 and AtCg00560 and AtCg00570 and AtCg00580 and AtCg00690 and AtCg00700

1175. photosystem II, EC 1.10.3.9
   2 H2O, water [chloroplast] + 4 H+, proton [chloroplast] + 4 Photon [chloroplast] + 2 Plastoquinone-9 [chloroplast] + 0.00847227 prot_G00279 [chloroplast] + 0.0043989 prot_G00287 [chloroplast] + 0.00585607 prot_G00307 [chloroplast] + 0.00411388 prot_G00566 [chloroplast] + 0.00354605 prot_G00567 [chloroplast] + 0.00863284 prot_G00585 [chloroplast] + 0.0105903 prot_G00714 [chloroplast] + 0.00334461 prot_G00915 [chloroplast] + 0.00721216 prot_G01119 [chloroplast] + 0.0170967 prot_G01597 [chloroplast] + 0.00340117 prot_G01624 [chloroplast] + 0.0118793 prot_G01643 [chloroplast] + 0.00884852 prot_G01678 [chloroplast] + 0.0266649 prot_G01705 [chloroplast] + 0.00342562 prot_P56779 [chloroplast] + 0.00150243 prot_P56781 [chloroplast] + 0.0025454 prot_P56782 [chloroplast] + 0.00239724 prot_P56790 [chloroplast] + 0.00163125 prot_P60129 [chloroplast] + 0.00139477 prot_P61839 [chloroplast] + 0.00161446 prot_P62095 [chloroplast] + 0.00152104 prot_P62100 [chloroplast] + 0.00138054 prot_P62109 [chloroplast] + 0.00172321 prot_P62113 [chloroplast] -> O2, oxygen [chloroplast] + 4 H+, proton [thylakoidLumen] + 2 Plastoquinol-9 [chloroplast]
   Genes: ATTaz_0_CG10250 and ATTaz_0_CG10360 and ATTaz_0_CG10560 and ATTaz_0_CG10570 and ATTaz_0_CG11200 and ATTaz_0_1G42060 and ATTaz_0_1G59500 and ATTaz_0_1G70150 and ATTaz_0_2G13910 and ATTaz_0_2G29660 and ATTaz_0_2G29860 and ATTaz_0_3G30370 and ATTaz_0_3G46400 and ATTaz_0_4G28460 and AtCg00070 and AtCg00080 and AtCg00220 and AtCg00300 and AtCg00550 and AtCg00560 and AtCg00570 and AtCg00580 and AtCg00690 and AtCg00700

1176. photosystem II, EC 1.10.3.9
   2 H2O, water [chloroplast] + 4 H+, proton [chloroplast] + 4 Photon [chloroplast] + 2 Plastoquinone-9 [chloroplast] + 0.00847227 prot_G00279 [chloroplast] + 0.0043989 prot_G00287 [chloroplast] + 0.00585607 prot_G00307 [chloroplast] + 0.00411388 prot_G00566 [chloroplast] + 0.00354605 prot_G00567 [chloroplast] + 0.00863284 prot_G00585 [chloroplast] + 0.00334461 prot_G00915 [chloroplast] + 0.00721216 prot_G01119 [chloroplast] + 0.0106272 prot_G01304 [chloroplast] + 0.0170967 prot_G01604 [chloroplast] + 0.00884852 prot_G01678 [chloroplast] + 0.00340117 prot_G01683 [chloroplast] + 0.0118793 prot_G01703 [chloroplast] + 0.0266649 prot_G01705 [chloroplast] + 0.00342562 prot_P56779 [chloroplast] + 0.00150243 prot_P56781 [chloroplast] + 0.0025454 prot_P56782 [chloroplast] + 0.00239724 prot_P56790 [chloroplast] + 0.00163125 prot_P60129 [chloroplast] + 0.00139477 prot_P61839 [chloroplast] + 0.00161446 prot_P62095 [chloroplast] + 0.00152104 prot_P62100 [chloroplast] + 0.00138054 prot_P62109 [chloroplast] + 0.00172321 prot_P62113 [chloroplast] -> O2, oxygen [chloroplast] + 4 H+, proton [thylakoidLumen] + 2 Plastoquinol-9 [chloroplast]
   Genes: ATTaz_0_CG10110 and ATTaz_0_CG10250 and ATTaz_0_CG10360 and ATTaz_0_CG10850 and ATTaz_0_CG11000 and ATTaz_0_1G42060 and ATTaz_0_1G59500 and ATTaz_0_1G70150 and ATTaz_0_2G13910 and ATTaz_0_2G29660 and ATTaz_0_2G29860 and ATTaz_0_3G30370 and ATTaz_0_4G28460 and ATTaz_0_5G64940 and AtCg00070 and AtCg00080 and AtCg00220 and AtCg00300 and AtCg00550 and AtCg00560 and AtCg00570 and AtCg00580 and AtCg00690 and AtCg00700

1177. photosystem II, EC 1.10.3.9
   2 H2O, water [chloroplast] + 4 H+, proton [chloroplast] + 4 Photon [chloroplast] + 2 Plastoquinone-9 [chloroplast] + 0.00847227 prot_G00279 [chloroplast] + 0.0043989 prot_G00287 [chloroplast] + 0.00585607 prot_G00307 [chloroplast] + 0.00411388 prot_G00566 [chloroplast] + 0.00354605 prot_G00567 [chloroplast] + 0.00863284 prot_G00585 [chloroplast] + 0.0105903 prot_G00714 [chloroplast] + 0.00334461 prot_G00915 [chloroplast] + 0.00721216 prot_G01119 [chloroplast] + 0.00340117 prot_G01583 [chloroplast] + 0.011025 prot_G01648 [chloroplast] + 0.0266649 prot_G01705 [chloroplast] + 0.0170967 prot_G01706 [chloroplast] + 0.0114665 prot_G01724 [chloroplast] + 0.00342562 prot_P56779 [chloroplast] + 0.00150243 prot_P56781 [chloroplast] + 0.0025454 prot_P56782 [chloroplast] + 0.00239724 prot_P56790 [chloroplast] + 0.00163125 prot_P60129 [chloroplast] + 0.00139477 prot_P61839 [chloroplast] + 0.00161446 prot_P62095 [chloroplast] + 0.00152104 prot_P62100 [chloroplast] + 0.00138054 prot_P62109 [chloroplast] + 0.00172321 prot_P62113 [chloroplast] -> O2, oxygen [chloroplast] + 4 H+, proton [thylakoidLumen] + 2 Plastoquinol-9 [chloroplast]
   Genes: ATTaz_0_CG10190 and ATTaz_0_CG10310 and ATTaz_0_CG10360 and ATTaz_0_CG10990 and ATTaz_0_CG11080 and ATTaz_0_1G42060 and ATTaz_0_1G59500 and ATTaz_0_1G70150 and ATTaz_0_2G13910 and ATTaz_0_2G29660 and ATTaz_0_2G29860 and ATTaz_0_3G30370 and ATTaz_0_3G46400 and ATTaz_0_4G28460 and AtCg00070 and AtCg00080 and AtCg00220 and AtCg00300 and AtCg00550 and AtCg00560 and AtCg00570 and AtCg00580 and AtCg00690 and AtCg00700

1178. photosystem II, EC 1.10.3.9
   2 H2O, water [chloroplast] + 4 H+, proton [chloroplast] + 4 Photon [chloroplast] + 2 Plastoquinone-9 [chloroplast] + 0.00847227 prot_G00279 [chloroplast] + 0.0043989 prot_G00287 [chloroplast] + 0.00585607 prot_G00307 [chloroplast] + 0.00411388 prot_G00566 [chloroplast] + 0.00354605 prot_G00567 [chloroplast] + 0.00863284 prot_G00585 [chloroplast] + 0.0105903 prot_G00714 [chloroplast] + 0.00334461 prot_G00915 [chloroplast] + 0.00721216 prot_G01119 [chloroplast] + 0.00340117 prot_G01583 [chloroplast] + 0.011025 prot_G01648 [chloroplast] + 0.00884852 prot_G01678 [chloroplast] + 0.0266649 prot_G01705 [chloroplast] + 0.0170967 prot_G01706 [chloroplast] + 0.00342562 prot_P56779 [chloroplast] + 0.00150243 prot_P56781 [chloroplast] + 0.0025454 prot_P56782 [chloroplast] + 0.00239724 prot_P56790 [chloroplast] + 0.00163125 prot_P60129 [chloroplast] + 0.00139477 prot_P61839 [chloroplast] + 0.00161446 prot_P62095 [chloroplast] + 0.00152104 prot_P62100 [chloroplast] + 0.00138054 prot_P62109 [chloroplast] + 0.00172321 prot_P62113 [chloroplast] -> O2, oxygen [chloroplast] + 4 H+, proton [thylakoidLumen] + 2 Plastoquinol-9 [chloroplast]
   Genes: ATTaz_0_CG10190 and ATTaz_0_CG10250 and ATTaz_0_CG10360 and ATTaz_0_CG10990 and ATTaz_0_CG11080 and ATTaz_0_1G42060 and ATTaz_0_1G59500 and ATTaz_0_1G70150 and ATTaz_0_2G13910 and ATTaz_0_2G29660 and ATTaz_0_2G29860 and ATTaz_0_3G30370 and ATTaz_0_3G46400 and ATTaz_0_4G28460 and AtCg00070 and AtCg00080 and AtCg00220 and AtCg00300 and AtCg00550 and AtCg00560 and AtCg00570 and AtCg00580 and AtCg00690 and AtCg00700